# Arginine and proline metabolism - Methanosarcina barkeri Wiesmoor
KEGG pathway mbw00330
Organism: Methanosarcina barkeri Wiesmoor (Prokaryotes > Archaea > Methanobacteriota > Methanosarcina)
The steps and any description are KEGG's general ones. This genome's genes are matched to them by orthology.
Class: Metabolism > Amino acid metabolism

[Proline biosynthesis, glutamate => proline (module M00015, complete in this genome)]
1. L-Glutamate => L-Glutamyl 5-phosphate. ATP + L-Glutamate <=> ADP + L-Glutamyl 5-phosphate (R00239, EC 2.7.2.11). Catalysed by glutamate 5-kinase: MSBRW_0523.
2. L-Glutamyl 5-phosphate => L-Glutamate 5-semialdehyde. L-Glutamate 5-semialdehyde + Orthophosphate + NADP+ <=> L-Glutamyl 5-phosphate + NADPH + H+ (R03313, EC 1.2.1.41). Catalysed by glutamate-5-semialdehyde dehydrogenase: MSBRW_0522.
3. L-Glutamate 5-semialdehyde <=> (S)-1-Pyrroline-5-carboxylate. L-Glutamate 5-semialdehyde <=> (S)-1-Pyrroline-5-carboxylate + H2O (R03314). Non-enzymatic.
4. (S)-1-Pyrroline-5-carboxylate <=> L-Proline. L-Proline + NADP+ <=> (S)-1-Pyrroline-5-carboxylate + NADPH + H+ (R01251, EC 1.5.1.2). Catalysed by pyrroline-5-carboxylate reductase: MSBRW_0524.

[Polyamine biosynthesis, arginine => agmatine => putrescine => spermidine (module M00133, partly present)]
1. L-Arginine => Agmatine. L-Arginine <=> Agmatine + CO2 (R00566, EC 4.1.1.19). Catalysed by arginine decarboxylase: MSBRW_2260, MSBRW_2698.
2. Agmatine => Putrescine. Agmatine + H2O <=> Putrescine + Urea (R01157, EC 3.5.3.11). Catalysed by agmatinase: MSBRW_0308.
3. New starting compound: S-Adenosyl-L-methionine => S-Adenosylmethioninamine. Reaction R00178. No gene is listed for this step.
4. S-Adenosylmethioninamine + Putrescine => Spermidine. Reaction R01920. No gene is listed for this step.

[Further reactions]
  (S)-1-Pyrroline-5-carboxylate <=> L-Proline. L-Proline + NAD+ <=> (S)-1-Pyrroline-5-carboxylate + NADH + H+ (R01248, EC 1.5.1.2). Catalysed by pyrroline-5-carboxylate reductase: MSBRW_0524.
  L-Ornithine => Putrescine. L-Ornithine <=> Putrescine + CO2 (R00670, EC 4.1.1.17). Catalysed by ornithine decarboxylase: MSBRW_2564.
  L-1-Pyrroline-3-hydroxy-5-carboxylate => Hydroxyproline. Hydroxyproline + NAD+ <=> L-1-Pyrroline-3-hydroxy-5-carboxylate + NADH + H+ (R03291, EC 1.5.1.2). Catalysed by pyrroline-5-carboxylate reductase: MSBRW_0524.
  L-1-Pyrroline-3-hydroxy-5-carboxylate => Hydroxyproline. Hydroxyproline + NADP+ <=> L-1-Pyrroline-3-hydroxy-5-carboxylate + NADPH + H+ (R03293, EC 1.5.1.2). Catalysed by pyrroline-5-carboxylate reductase: MSBRW_0524.
  L-erythro-4-Hydroxyglutamate => (4R)-4-Hydroxy-2-oxoglutarate. L-erythro-4-Hydroxyglutamate + 2-Oxoglutarate <=> (4R)-4-Hydroxy-2-oxoglutarate + L-Glutamate (R05052, EC 2.6.1.1). Catalysed by aspartate aminotransferase: MSBRW_1604, MSBRW_2656.

[Modules complete in this genome]
  Proline biosynthesis, glutamate => proline (M00015)
